One subsystem of EMBL GEMs Microbacterium humi DSM 21799, a genome-scale metabolic model of Microbacterium humi DSM 21799: 16 reactions and 20 genes.
The model file names no subsystems; reactions are grouped by the subsystem or pathway that their identifiers have in BiGG, VMH, KEGG or MetaCyc, so a group may be only a fragment of its pathway.

1. Oxoglutarate dehydrogenase (dihydrolipoamide S-succinyltransferase), EC 2.3.1.61
   CoA + S Succinyldihydrolipoamide → Succinyl-CoA + Dihydrolipoamide  (cytosol)
   Genes: WP_091185811.1

2. Succinyl-CoA synthetase (ADP-forming), EC 6.2.1.5
   ATP + CoA + Succinate ⇌ ADP + Phosphate + Succinyl-CoA  (cytosol)
   Genes: WP_091179239.1 and WP_091179240.1

3. Fumarate reductase, EC 1.3.99.1
   2-Demethylmenaquinol 8 + Fumarate → 2-Demethylmenaquinone 8 + Succinate  (cytosol)
   Genes: WP_091179075.1 and WP_091179078.1 and WP_091179081.1 and WP_091179084.1

4. Fumarase, EC 4.2.1.2
   Fumarate + H2O ⇌ L-Malate  (cytosol)
   Genes: WP_091178682.1

5. Malate dehydrogenase, EC 1.1.1.37
   L-Malate + NAD+ ⇌ H+ + NADH + Oxaloacetate  (cytosol)
   Genes: WP_091180274.1 or WP_091186951.1

6. Citrate synthase, EC 2.3.3.3
   Acetyl-CoA + H2O + Oxaloacetate → Citrate + CoA + H+  (cytosol)
   Genes: WP_091180263.1 or WP_091187537.1

7. Aconitase, EC 4.2.1.3
   Citrate ⇌ Isocitrate  (cytosol)
   Genes: WP_091182098.1 or WP_091185877.1

8. Aconitase (half-reaction B, Isocitrate hydro-lyase), EC 4.2.1.3
   Cis-Aconitate + H2O ⇌ Isocitrate  (cytosol)
   Genes: WP_091181498.1 or WP_091182098.1

9. Isocitrate dehydrogenase (NADP), EC 1.1.1.42
   Isocitrate + NADP+ ⇌ 2-Oxoglutarate + CO2 + NADPH  (cytosol)
   Genes: WP_091180440.1

10. 2 oxoglutarate decarboxylase, EC 4.1.1.71
   2-Oxoglutarate + H+ → CO2 + Succinic semialdehyde  (cytosol)
   Genes: WP_091184556.1

11. Aconitase (half-reaction A, Citrate hydro-lyase), EC 4.2.1.3
   Citrate ⇌ Cis-Aconitate + H2O  (cytosol)
   Genes: WP_091181498.1 or WP_091182098.1

12. Citrate lyase, EC 4.1.3.6
   Citrate → Acetate + Oxaloacetate  (cytosol)
   Genes: WP_091185105.1

13. Malate dehydrogenase (ubiquinone 8 as acceptor)
   L-Malate + Ubiquinone-8 → Oxaloacetate + Ubiquinol-8  (cytosol)
   Genes: WP_091183773.1

14. Malate dehydrogenase (menaquinone 8 as acceptor)
   L-Malate + Menaquinone 8 → Menaquinol 8 + Oxaloacetate  (cytosol)
   Genes: WP_091183773.1

15. Fumarate reductase
   Fumarate + Menaquinol 8 → Menaquinone 8 + Succinate  (cytosol)
   Genes: WP_091179075.1 and WP_091179078.1 and WP_091179081.1 and WP_091179084.1

16. Succinate dehydrogenase, EC 1.3.5.1
   FADH2 + Fumarate → FAD + Succinate  (cytosol)
   Genes: WP_091184569.1 or (WP_091179075.1 and WP_091179078.1 and WP_091179081.1 and WP_091179084.1)

Genes: WP_091182098.1, WP_091185877.1, WP_091181498.1, WP_091185811.1, WP_091185105.1, WP_091180263.1, WP_091187537.1, WP_091179075.1, WP_091179078.1, WP_091179081.1, WP_091179084.1, WP_091178682.1, WP_091180440.1, WP_091180274.1, WP_091186951.1, WP_091183773.1, WP_091184556.1, WP_091184569.1, WP_091179239.1, WP_091179240.1

Subsystem: Citric Acid Cycle